Organism: Bacteroides sp. D22
Category: Metabolite Pathway / Metabolic
Propagated by homology from SMP0000791

Description
L-Alanine is an essential component of both proteins and Peptidoglycan. Peptidoglycan also contain about three molecules of D-alanine for every L-alanine, comprising of only about 10% of the total alanine synthesized flowing into peptidoglycan. (More info can be found at L-alanine metabolism pathway: PW000788 or SMP0000810) In this pathway, D-amino acid dehydrogenase degrades D-alanine to form pyruvate, pyruvate then serving as a source of carbon for central metabolism. D-alanine can be formed by either biosynthetic alanine racemase or catabolic alanine racemase. D-alanine is required for forming cell wall peptidoglycan (murein). D-alanine is metabolized by ATP driven D-alanine ligase A and B resulting in D-alanyl-D-alanine. This product is incorporated into peptidoglycan biosynthesis.

Pathway: D-Alanine Metabolism (SMP0644012)